Gut microbiome atlas model msp_0921: Valine, leucine and isoleucine biosynthesis
Organism: Ruminococcus sp. UBA1828 (metagenomic species pangenome msp_0921)
12 reactions.
The model file names no subsystems; reactions are grouped by the subsystem or pathway that their identifiers have in BiGG, VMH, KEGG or MetaCyc, so a group may be only a fragment of its pathway.

- NADH + CO2 + 2-Oxobutyrate ⇌ NAD + D-erythro-3-Methylmalate in the cytosol. rxn00735 (EC 1.1.1.85), no gene assigned.
- H2O + Citraconate ⇌ D-erythro-3-Methylmalate in the cytosol. rxn02751, no gene assigned.
- H2O + Acetyl-CoA + 3-Methyl-2-oxobutanoate → CoA + H+ + 2-Isopropylmalate in the cytosol. 3-Carboxy-3-hydroxy-4-methylpentanoate 3-methyl-2-oxobutanoate-lyase (EC 2.3.3.13, 4.1.3.12), no gene assigned.
- 2-Isopropylmalate ⇌ H2O + 2-Isopropylmaleate in the cytosol. 2-Isopropylmalate hydro-lyase (EC 4.2.1.33), no gene assigned.
- 3-Isopropylmalate ⇌ H2O + 2-Isopropylmaleate in the cytosol. 3-Isopropylmalate hydro-lyase (EC 4.2.1.33), no gene assigned.
- D-Citramalate ⇌ H2O + Citraconate in the cytosol. (R)-2-Methylmalate hydro-lyase (EC 4.2.1.35), no gene assigned.
- NAD + 3-Isopropylmalate ⇌ NADH + H+ + 2-isopropyl-3-oxosuccinate in the cytosol. 3-Isopropylmalate:NAD+ oxidoreductase (EC 1.1.1.85), no gene assigned.
- NADPH + H+ + 2-Oxo-3-hydroxyisovalerate → NADP + 2,3-Dihydroxy-isovalerate in the cytosol. (R)-2,3-Dihydroxy-3-methylbutanoate:NADP+ oxidoreductase (EC 1.1.1.86), no gene assigned.
- Pyruvate + H+ + 2-Oxobutyrate → CO2 + 2-Aceto-2-hydroxybutanoate in the cytosol. 2-aceto-2-hydroxybutanoate synthase (EC 4.1.3.18), no gene assigned.
- 2-Aceto-2-hydroxybutanoate ⇌ (R)-3-Hydroxy-3-methyl-2-oxopentanoate in the cytosol. (S)-2-Aceto-2-hydroxybutanoate:NADP+ oxidoreductase (isomerizing) (EC 1.1.1.86, 5.4.99.3), no gene assigned.
- NADPH + H+ + (R)-3-Hydroxy-3-methyl-2-oxopentanoate → NADP + 2,3-Dihydroxy-3-methylvalerate in the cytosol. (R)-2,3-Dihydroxy-3-methylpentanoate:NADP+ oxidoreductase (EC 1.1.1.86), no gene assigned.
- 2,3-Dihydroxy-3-methylvalerate → H2O + 3MOP in the cytosol. (R)-2,3-Dihydroxy-3-methylpentanoate hydro-lyase (EC 4.2.1.9), no gene assigned.